Organism: Rattus norvegicus
Category: Metabolic

## Summary
A triglyceride (TG, triacylglycerol, TAG, or triacylglyceride) is an ester derived from glycerol and three fatty acids. Triglycerides are the main constituents of body fat in humans and other animals, as well as vegetable fat. They are also present in the blood to enable the bidirectional transference of adipose fat and blood glucose from the liver, and are a major component of human skin oils (Wikipedia). De novo biosynthesis of triglycerides is also known as the phosphatidic acid pathway, and it is mainly associated with the liver and adipose tissue. All membrane-localized enzymes are coloured dark green in the image. First, dihydroxyacetone phosphate (or glycerone phosphate) from glycolysis is used by the cytosolic enzyme glycerol-3-phosphate dehydrogenase [NAD(+)] to synthesize sn-glycerol 3-phosphate. Second, the mitochondrial outer membrane enzyme glycerol-3-phosphate acyltransferase esterifies an acyl-group to the sn-1 position of sn-glycerol 3-phosphate to form 1-acyl-sn-glycerol 3-phosphate (lysophosphatidic acid or LPA). The next three steps are localized to the endoplasmic reticulum membrane. The enzyme 1-acyl-sn-glycerol-3-phosphate acyltransferase converts LPA into phosphatidic acid (1,2-diacyl-sn-glycerol 3-phosphate) by esterifying an acyl-group to the sn-2 position of the glycerol backbone. Next, magnesium-dependent phosphatidate phosphatase catalyzes the conversion of phosphatidic acid into diacylglycerol. Last, the enzyme diacylglycerol O-acyltransferase synthesizes triacylglycerol from diacylglycerol and a fatty acyl-CoA.

## Reactions
1. NADH + Dihydroxyacetone phosphate + Hydrogen Ion => NAD + Glycerol 3-phosphate; catalyst: Glycerol-3-phosphate dehydrogenase [NAD(+)], cytoplasmic (Gpd1l)
2. Docosanoyl-CoA + Glycerol 3-phosphate => Coenzyme A + LPA(22:0/0:0); catalyst: Glycerol-3-phosphate acyltransferase 2, mitochondrial (Gpat2)
3. Transport: LPA(22:0/0:0) [Mitochondrial Outer Membrane] => LPA(22:0/0:0) [Endoplasmic Reticulum Membrane]
4. Isononadecanoyl-CoA + LPA(22:0/0:0) => Coenzyme A + PA(22:0/i-19:0); catalyst: 1-acylglycerol-3-phosphate O-acyltransferase 1
5. Water + PA(22:0/i-19:0) => DG(22:0/i-19:0/0:0) + Phosphate; catalyst: Lipin 2
6. Isotetracosanoyl-CoA + DG(22:0/i-19:0/0:0) => TG(22:0/i-19:0/i-24:0) + Coenzyme A; catalyst: Diacylglycerol O-acyltransferase (Dgat1)

## Linked pathways
Glycolysis via Dihydroxyacetone phosphate

## Proteins
Glycerol-3-phosphate dehydrogenase [NAD(+)] (Gpd1l, D3ZAP9); Glycerol-3-phosphate acyltransferase 2, mitochondrial (Gpat2, D3ZI76); 1-acylglycerol-3-phosphate O-acyltransferase 1; Lipin 2; Diacylglycerol O-acyltransferase 1 (Dgat1, Q9ERM3)

## Metabolites
Coenzyme A; DG(22:0/i-19:0/0:0); Dihydroxyacetone phosphate; Docosanoyl-CoA; Glycerol 3-phosphate; Hydrogen Ion; Isononadecanoyl-CoA; Isotetracosanoyl-CoA; LPA(22:0/0:0); NAD; NADH; PA(22:0/i-19:0); Phosphate; TG(22:0/i-19:0/i-24:0); Water

Pathway: De Novo Triacylglycerol Biosynthesis TG(22:0/i-19:0/i-24:0) (SMP0106348, PW107389)